Cardiolipin Biosynthesis CL(14:0/i-16:0/a-25:0/a-25:0) (SMP0203712)

Organism: Homo sapiens
Category: Metabolic

Reactions among these elements
1. Dihydroxyacetone phosphate + NADH => Glycerol 3-phosphate + NAD; catalyst: Glycerol-3-phosphate dehydrogenase [NAD(+)], cytoplasmic (GPD1)
2. Tetradecanoyl-CoA  + Glycerol 3-phosphate => Coenzyme A + LysoPA(14:0/0:0); catalyst: Glycerol-3-phosphate acyltransferase (GPAM), glycerol-3-phosphate acyltransferase

Proteins
Glycerol-3-phosphate dehydrogenase [NAD(+)], cytoplasmic (GPD1, P21695); 1-Acyl-sn-glycerol-3-phosphate acyltransferase epsilon (AGPAT5, Q9NUQ2); Phosphatidate cytidylyltransferase 2 (CDS2, O95674); CDP-diacylglycerol--glycerol-3-phosphate 3-phosphatidyltransferase, mitochondrial (PGS1, Q32NB8); Phosphatidylglycerophosphatase and protein-tyrosine phosphatase 1 (PTPMT1, Q8WUK0); Cardiolipin synthase (CRLS1, Q9UJA2); Glycerol-3-phosphate acyltransferase

Genes in the diagram
GPAM

Metabolites
CDP-DG(a-25:0/a-25:0); Coenzyme A; Cytidine monophosphate; Cytidine triphosphate; Dihydroxyacetone phosphate; Glycerol 3-phosphate; Hydrogen Ion; Isohexadecanoyl-CoA; LysoPA(14:0/0:0); NAD; NADH; PG(16:0/16:0); Phosphate; Pyrophosphate; Tetradecanoyl-CoA ; Water

Description
Cardiolipin (CL) is an important component of the inner mitochondrial membrane where it constitutes about 20% of the total lipid composition. It is essential for the optimal function of numerous enzymes that are involved in mitochondrial energy metabolism (Wikipedia). Cardiolipin biosynthesis occurs mainly in the mitochondria, but there also exists an alternative synthesis route for CDP-diacylglycerol that takes place in the endoplasmic reticulum. This second route may supplement this pathway. All membrane-localized enzymes are coloured dark green in the image. First, dihydroxyacetone phosphate (or glycerone phosphate) from glycolysis is used by the cytosolic enzyme glycerol-3-phosphate dehydrogenase [NAD(+)] to synthesize sn-glycerol 3-phosphate. Second, the mitochondrial outer membrane enzyme glycerol-3-phosphate acyltransferase esterifies an acyl-group to the sn-1 position of sn-glycerol 3-phosphate to form 1-acyl-sn-glycerol 3-phosphate (lysophosphatidic acid or LPA). Third, the enzyme 1-acyl-sn-glycerol-3-phosphate acyltransferase converts LPA into phosphatidic acid (PA or 1,2-diacyl-sn-glycerol 3-phosphate) by esterifying an acyl-group to the sn-2 position of the glycerol backbone. PA is then transferred to the inner mitochondrial membrane to continue cardiolipin synthesis. Fourth, magnesium-dependent phosphatidate cytidylyltransferase catalyzes the conversion of PA into CDP-diacylglycerol. Fifth, CDP-diacylglycerol--glycerol-3-phosphate 3-phosphatidyltransferase synthesizes phosphatidylglycerophosphate (PGP). Sixth, phosphatidylglycerophosphatase and protein-tyrosine phosphatase dephosphorylates PGP to form phosphatidylglycerol (PG). Last, cardiolipin synthase catalyzes the synthesis of cardiolipin by transferring a phosphatidyl group from a second CDP-diacylglycerol to PG. It requires a divalent metal cation cofactor.

References
PMID 16678169, PMID 21173190, PMID 22409430, PMID 16460752, PMID 24549054, PMID 7772607, PMID 14702039, PMID 17974005